AGORA2 Bacteroides caccae CL03T12C61: Reactions with no subsystem
Organism: Bacteroides caccae CL03T12C61
17 reactions and 10 genes.

- ADP [cytosol] + 4 H+ [periplasm] + phosphate [cytosol] -> ATP [cytosol] + H2O [cytosol] + 3 H+ [cytosol]. ATP synthase (four protons for one ATP), periplasmatic, no gene assigned.
- 2 H+ [cytosol] + 0.5 O2 [cytosol] + Ubiquinol-8 [cytosol] -> H2O [cytosol] + 2 H+ [periplasm] + Ubiquinone-8 [cytosol]. cytochrome oxidase bd (ubiquinol-8: 2 protons), periplasmatic, no gene assigned.
- 2 Fe2+ + H+ + NAD+ <-> 2 Fe3+ + NADH in the cytosol. Fe2 NAD oxidoreductase, encoded by HMPREF1061_RS17195.
- 0.0079397 10-Formyltetrahydrofolate + 0.0079397 2-Demethylmenaquinone 8 + 0.0079397 5-Methyltetrahydrofolate + 0.0079397 acyl carrier protein + 0.0018061 Peptidoglycan polymer (n subunits) + 0.0079397 Adenosylcobalamin + 0.26756 L-alanine + 0.0079397 S-Adenosyl-L-methionine + 0.1934 L-arginine + 0.14833 L-asparagine + 0.14833 L-aspartate + 41.2914 ATP + 0.0079397 calcium(2+) + 0.0079397 Chloride + 0.0085871 cardiolipin (tetraoctadecanoyl, n-C18:0) + 0.0085871 cardiolipin (14-methyl-hexadecanoyl, anteiso-C17) + 0.0085871 cardiolipin (15-methyl-hexadecanoyl, iso-C17) + 0.0079397 CoA + 0.0079397 Co2+ + 0.025039 core oligosaccharide lipid A + 0.026124 CTP + 0.0079397 Cu2+ + 0.056954 L-cysteine + 0.015319 dATP + 0.011556 dCTP + 0.011556 dGTP + DNA replication + 0.02504 dTDP-L-rhamnose + 0.015319 dTTP + 0.0079397 FAD + 0.0079397 Fe2+ + 0.0079397 Fe3+ + 0.261 L-glutamine + 0.261 L-glutamate + 0.40933 Glycine + 0.0079397 Reduced glutathione + 0.042403 GTP + 41.257 H+ + 0.081948 L-histidine + 0.27043 L-isoleucine + 0.0079397 potassium + 0.02504 KDO(2)-lipid IV(A) with laurate + 0.34746 L-leucine + 0.3237 L-lysine + 0.1135 L-methionine + 0.0079397 magnesium + 0.0079397 Mn2+ + 0.0079397 Menaquinone 8 + 0.0079397 NAD+ + 0.0079397 NADP+ + 0.0085871 phosphatidylethanolamine (dioctadecanoyl, n-C18:0) + 0.0085871 Phosphatidylethanolamine (14-methyl-hexadecanoyl, anteiso-C17) + 0.0085871 Phosphatidylethanolamine (15-methyl-hexadecanoyl, iso-C17) + 0.0085871 Phosphatidylglycerol (dioctadecanoyl, n-C18:0) + 0.0085871 Phosphatidylglycerol (14-methyl-hexadecanoyl, anteiso-C17) + 0.0085871 Phosphatidylglycerol (15-methyl-hexadecanoyl, iso-C17) + 0.17619 L-phenylalanine + 0.0079397 Protoheme + 0.16103 L-proline + Protein biosynthesis + 0.0079397 Putrescine + 0.0079397 Pyridoxal 5-phosphate + 0.0079397 Ubiquinone-8 + 0.0079397 Riboflavin + RNA transcription + 0.21675 L-serine + 0.0079397 Siroheme + 0.0079397 sulfate + 0.0079397 Spermidine + 0.0079397 5,6,7,8-Tetrahydrofolate + 0.0079397 Thiamine diphosphate + 0.18684 L-threonine + 0.054496 L-tryptophan + 0.11104 L-tyrosine + 0.0018061 Undecaprenyl diphosphate + 0.028225 UTP + 0.30772 L-valine + 0.0079397 Zinc -> 0.0072242 Peptidoglycan polymer (n-1 subunits) + 41.257 ADP + 0.0079397 apoprotein + Produced biomass + 0.0079397 Cobinamide + 0.0079397 5,6-Dimethylbenzimidazole + 45.354 H2O + 41.2491 phosphate + 0.1849 Diphosphate in the cytosol. bio1, no gene assigned.
- H+ + NADH + Riboflavin -> NAD+ + Reduced riboflavin in the cytosol. flavin reductase (NAD) (EC 1.5.1.36, 1.5.1.41), encoded by HMPREF1061_RS09145.
- H+ + NADH + Ubiquinone-8 -> NAD+ + Ubiquinol-8 in the cytosol. NADH dehydrogenase (ubiquinone-8 ) (EC 1.6.5.3), encoded by INE72_RS20390 [WP_005681529.1] or INE72_RS12960 [WP_005680507.1] or HMPREF1061_RS00090 or nuoE [WP_005677689.1] or HMPREF1061_RS09485.
- 4.5 H+ [cytosol] + NADH [cytosol] + Ubiquinone-8 [cytosol] -> 3.5 H+ [periplasm] + NAD+ [cytosol] + Ubiquinol-8 [cytosol]. NADH dehydrogenase (ubiquinone-8 & 3.5 protons), periplasmatic, no gene assigned.
- 2-Demethylmenaquinone 8 + H+ + NADH -> 2-Demethylmenaquinol 8 + NAD+ in the cytosol. NADH dehydrogenase (demethylmenaquinone-8 & 0 protons) (EC 1.6.5.3), encoded by HMPREF1061_RS09485 or nuoE [WP_005677689.1] or HMPREF1061_RS00090 or INE72_RS20390 [WP_005681529.1] or INE72_RS12960 [WP_005680507.1].
- 2 H+ [periplasm] + Nitrite [periplasm] + 3 Ubiquinol-8 [cytosol] -> 2 H2O [periplasm] + Ammonium [periplasm] + 3 Ubiquinone-8 [cytosol]. Ammonia-forming cytochrome c nitrite reductase, periplasmic (Ubiquinol), periplasmatic, no gene assigned.
- 6 Ferricytochrome c + 2 H2O + Ammonium <-> 6 Ferrocytochrome C + 8 H+ + Nitrite in the cytosol. Cytochrome c nitrite reductase (EC 1.7.2.2), encoded by HMPREF1061_RS10115.
- Glycerol 3-phosphate + Chinone <-> Dihydroxyacetone phosphate + Hydroquinone in the cytosol. sn-glycerol 3-phosphate:quinone oxidoreductase, encoded by INE72_RS22575 [WP_005678814.1].
- 2 H+ [cytosol] + Menaquinol 8 [cytosol] + 0.5 O2 [cytosol] -> H2O [cytosol] + 2 H+ [periplasm] + Menaquinone 8 [cytosol]. cytochrome oxidase bd (menaquinol-8: 2 protons), periplasmatic, no gene assigned.
- H+ + Menaquinone 8 + NADH -> Menaquinol 8 + NAD+ in the cytosol. NADH dehydrogenase (menaquinone-8 & 0 protons) (EC 1.6.5.3), encoded by HMPREF1061_RS09485 or nuoE [WP_005677689.1] or HMPREF1061_RS00090 or INE72_RS20390 [WP_005681529.1] or INE72_RS12960 [WP_005680507.1].
- 2 H+ [periplasm] + 3 Menaquinol 8 [cytosol] + Nitrite [periplasm] -> 2 H2O [periplasm] + 3 Menaquinone 8 [cytosol] + Ammonium [periplasm]. Ammonia-forming cytochrome c nitrite reductase, periplasmic (Menaquinol), periplasmatic, no gene assigned.
- Oxidized ferredoxin + Glyceraldehyde 3-phosphate + H2O -> 3-Phospho-D-glycerate + Reduced ferredoxin + H+ in the cytosol. D-glyceraldehyde-3-phosphate:ferredoxin oxidoreductase, irreversible, encoded by INE72_RS14125 [WP_005677905.1].
- Reduced ferredoxin -> Oxidized ferredoxin + Hydrogen in the cytosol. hydrogen:ferredoxin oxidoreductase (EC 1.12.7.2), no gene assigned.
- Hydrogen [cytosol] + 2 H+ [cytosol] + Ubiquinone-8 [cytosol] -> 2 H+ [periplasm] + Ubiquinol-8 [cytosol]. hydrogenase (ubiquinone-8: 2 protons), periplasmatic, no gene assigned.